# Lysine degradation - Streptomyces sp. SM17
KEGG pathway stsm00310
Organism: Streptomyces sp. SM17 (Prokaryotes > Bacteria > Actinomycetota > Streptomyces)
Derived from the reference map by orthology, which does not show that the pathway is active here.
Only part of this genome's gene assignments is listed here.
Class: Metabolism > Amino acid metabolism

[Reactions]
- 5-Aminopentanoate <=> 5-Oxopentanoate. 5-Aminopentanoate + 2-Oxoglutarate <=> 5-Oxopentanoate + L-Glutamate (R02274, EC 2.6.1.48). Catalysed by 4-aminobutyrate aminotransferase / (S)-3-amino-2-methylpropionate transaminase / 5-aminovalerate transaminase: gabT (B9S66_23980).
- Acetoacetyl-CoA => Acetyl-CoA. 2 Acetyl-CoA <=> CoA + Acetoacetyl-CoA (R00238, EC 2.3.1.9). Catalysed by acetyl-CoA C-acetyltransferase: B9S66_19805.
- Enzyme N6-(dihydrolipoyl)lysine => Enzyme N6-(lipoyl)lysine. Enzyme N6-(dihydrolipoyl)lysine + NAD+ <=> Enzyme N6-(lipoyl)lysine + NADH + H+ (R07618, EC 1.8.1.4). Catalysed by dihydrolipoyl dehydrogenase: lpdA (B9S66_06320), lpdA (B9S66_26450).
